A KEGG organism pathway
Organism: Chlamydia trachomatis L2b/Ams1 (Prokaryotes > Bacteria > Chlamydiota > Chlamydia)
Derived from the reference map by orthology, which does not show that the pathway is active here.

Interactions and regulation (reference wiring, genes placed by orthology)
- L2BAMS1_00346 [ptsI] activates L2BAMS1_00347 [ptsH] by phosphorylation.
- Nitrogen is linked to L2BAMS1_00295 [ptsN]/L2BAMS1_00296 [ptsN] (relation type not given).

Genes
- L2BAMS1_00346: phosphoenolpyruvate-protein phosphotransferase [K08483; EC 2.7.3.9]
- L2BAMS1_00347: bifunctional PTS system fructose-specific transporter subunit IIA/HPr protein [K02784]
- L2BAMS1_00295: PTS system sugar transporter subunit IIA [K02806; EC 2.7.1.-]
- L2BAMS1_00296: PTS system sugar transporter subunit IIA [K02806; EC 2.7.1.-]

Name of this pathway: Phosphotransferase system (PTS) - Chlamydia trachomatis L2b/Ams1
KEGG pathway ctrm02060
Class: Environmental Information Processing > Membrane transport
